1610491.6 (emmamglass/ProbioticsAndWomensHealth): Taurine and hypotaurine metabolism
Organism: Lampropedia cohaerens
3 reactions and 5 genes.
The model file names no subsystems; reactions are grouped by the subsystem or pathway that their identifiers have in BiGG, VMH, KEGG or MetaCyc, so a group may be only a fragment of its pathway.
Gene identifiers with a prefix, such as bph:Bphy_4543, appear to be sequence matches in KEGG and can belong to other species.

reaction | equation | compartment | EC | gene rule | PMID
(5-L-Glutamyl)-Peptide:Taurine 5-Glutamyltransferase | Taurine + (5-L-Glutamyl)-peptide <-> 5-Glutamyl-taurine + Peptide | cytosol | 2.3.2.2 | bph:Bphy_4543 or dhk:BO996_07200 | -
Taurine, 2-oxoglutarate:O2 oxidoreductase (sulfite-forming) | O2 + 2-Oxoglutarate + Taurine -> Aminoacetaldehyde + CO2 + Succinate + Sulfite | cytosol | 1.14.11.17 | pla:Plav_0986 | -
Acetate Kinase (Ec:2.7.2.1) | ATP + Acetate <-> Acetylphosphate + ADP | cytosol | 2.7.2.1, 2.7.2.15 | rcp:RCAP_rcc03373 or achr:C2U31_11105 | -

Genes: bph:Bphy_4543, dhk:BO996_07200, pla:Plav_0986, rcp:RCAP_rcc03373, achr:C2U31_11105